# De Novo Triacylglycerol Biosynthesis TG(18:0/20:4(5Z,8Z,11Z,14Z)/22:1(13Z)) (SMP0090044, PW091064)

Organism: Rattus norvegicus
Category: Metabolic
Propagated by homology from PW019509

## Summary
A triglyceride (TG, triacylglycerol, TAG, or triacylglyceride) is an ester derived from glycerol and three fatty acids. Triglycerides are the main constituents of body fat in humans and other animals, as well as vegetable fat. They are also present in the blood to enable the bidirectional transference of adipose fat and blood glucose from the liver, and are a major component of human skin oils (Wikipedia). De novo biosynthesis of triglycerides is also known as the phosphatidic acid pathway, and it is mainly associated with the liver and adipose tissue. All membrane-localized enzymes are coloured dark green in the image. First, dihydroxyacetone phosphate (or glycerone phosphate) from glycolysis is used by the cytosolic enzyme glycerol-3-phosphate dehydrogenase [NAD(+)] to synthesize sn-glycerol 3-phosphate. Second, the mitochondrial outer membrane enzyme glycerol-3-phosphate acyltransferase esterifies an acyl-group to the sn-1 position of sn-glycerol 3-phosphate to form 1-acyl-sn-glycerol 3-phosphate (lysophosphatidic acid or LPA). The next three steps are localized to the endoplasmic reticulum membrane. The enzyme 1-acyl-sn-glycerol-3-phosphate acyltransferase converts LPA into phosphatidic acid (1,2-diacyl-sn-glycerol 3-phosphate) by esterifying an acyl-group to the sn-2 position of the glycerol backbone. Next, magnesium-dependent phosphatidate phosphatase catalyzes the conversion of phosphatidic acid into diacylglycerol. Last, the enzyme diacylglycerol O-acyltransferase synthesizes triacylglycerol from diacylglycerol and a fatty acyl-CoA.

## Reactions
1. NADH + Dihydroxyacetone phosphate + Hydrogen Ion => NAD + Glycerol 3-phosphate; enzyme: Glycerol-3-phosphate dehydrogenase [NAD(+)], cytoplasmic (Gpd1l)
2. Stearoyl-CoA + Glycerol 3-phosphate => Coenzyme A + LPA(18:0/0:0); enzyme: Glycerol-3-phosphate acyltransferase 2, mitochondrial (Gpat2)
3. Transport: LPA(18:0/0:0) [Mitochondrial Outer Membrane] => LPA(18:0/0:0) [Endoplasmic Reticulum Membrane]
4. LPA(18:0/0:0) + Arachidonyl-CoA => Coenzyme A + PA(18:0/20:4(5Z,8Z,11Z,14Z)); enzyme: 1-acylglycerol-3-phosphate O-acyltransferase 1
5. Water + PA(18:0/20:4(5Z,8Z,11Z,14Z)) => DG(18:0/20:4(5Z,8Z,11Z,14Z)/0:0) + Phosphate; enzyme: Lipin 2
6. DG(18:0/20:4(5Z,8Z,11Z,14Z)/0:0) + Erucoyl-CoA => Coenzyme A + TG(18:0/20:4(5Z,8Z,11Z,14Z)/22:1(13Z)); enzyme: Diacylglycerol O-acyltransferase (Dgat1)

## Linked pathways
Glycolysis via Dihydroxyacetone phosphate

## Proteins
Glycerol-3-phosphate dehydrogenase [NAD(+)] (Gpd1l, D3ZAP9); Glycerol-3-phosphate acyltransferase 2, mitochondrial (Gpat2, D3ZI76); 1-acylglycerol-3-phosphate O-acyltransferase 1; Lipin 2; Diacylglycerol O-acyltransferase 1 (Dgat1, Q9ERM3)

## Metabolites
Arachidonyl-CoA; Coenzyme A; DG(18:0/20:4(5Z,8Z,11Z,14Z)/0:0); Dihydroxyacetone phosphate; Erucoyl-CoA; Glycerol 3-phosphate; Hydrogen Ion; LPA(18:0/0:0); NAD; NADH; PA(18:0/20:4(5Z,8Z,11Z,14Z)); Phosphate; Stearoyl-CoA; TG(18:0/20:4(5Z,8Z,11Z,14Z)/22:1(13Z)); Water